Reactions with no subsystem in Fusobacterium periodonticum 2_1_31
Subsystem of AGORA 1.03 Fusobacterium periodonticum 2_1_31, a genome-scale metabolic model of Fusobacterium periodonticum 2_1_31. It holds 6 reactions and 9 genes.

reaction | equation | compartment | EC | gene rule | PMID
ATPS4: ATP synthase (four protons for one ATP) | ADP [cytosol] + 4 H+ [extracellular space] + phosphate [cytosol] -> ATP [cytosol] + H2O [cytosol] + 3 H+ [cytosol] | several | - | 469599.3.peg.1319 and 469599.3.peg.1320 and 469599.3.peg.1321 and 469599.3.peg.1322 and 469599.3.peg.1323 and 469599.3.peg.1324 and 469599.3.peg.1325 and 469599.3.peg.1326 | -
FICYTCOX: Ferricytochrome-c:Fe2+ oxidoreductase | Fe2+ + Ferricytochrome c -> Fe3+ + Ferrocytochrome C | cytosol | - | - | -
biomass525 | 0.0078094 acyl carrier protein + 0.092476 Peptidoglycan polymer (n subunits) + 0.50006 L-alanine + 0.0078094 S-Adenosyl-L-methionine + 0.28827 L-argininium(1+) + 0.23468 L-asparagine + 0.23468 L-aspartate(1-) + 40.1701 ATP + 0.0078094 calcium(2+) + 0.0078094 Chloride + 0.0078094 CoA + 0.0078094 Co2+ + 0.12988 CTP + 0.0078094 Cu2+ + 0.08898 L-cysteine + 0.011747 dATP + 0.011747 dCTP + 0.011747 dGTP + DNA replication + 0.011747 dTTP + 0.0078094 FAD + 0.0078094 Fe2+ + 0.0078094 Fe3+ + 0.25601 L-glutamine + 0.25601 L-glutamate(1-) + 0.5958 Glycine + 0.2091 GTP + 34.7965 H2O + 0.092623 L-histidine + 0.28255 L-isoleucine + 0.0078094 potassium + 0.43866 L-leucine + 0.33355 L-lysinium(1+) + 0.14934 L-methionine + 0.0078094 magnesium + 0.0078094 Mn2+ + 0.0078094 NAD+ + 0.0078094 NADP+ + 0.18056 L-phenylalanine + 0.21543 L-proline + Protein biosynthesis + 0.0078094 Pyridoxal 5-phosphate + 0.0078094 Riboflavin + RNA transcription + 0.2097 L-serine + 0.0078094 sulfate + 0.24665 L-threonine + 0.055157 L-tryptophan + 0.13425 L-tyrosine + 0.092476 Undecaprenyl diphosphate + 0.14027 UTP + 0.4116 L-valine + 0.0078094 Zinc -> 0.092476 Peptidoglycan polymer (n-1 subunits) + 40 ADP + 0.0078094 apoprotein + Produced biomass + 40 H+ + 39.9922 phosphate + 0.6024 Diphosphate | cytosol | - | - | -
NADH10: NADH dehydrogenase (menaquinone-8 & 0 protons) | H+ + Menaquinone 8 + NADH -> Menaquinol 8 + NAD+ | cytosol | - | 469599.3.peg.778 | -
NADH5: NADH dehydrogenase (ubiquinone-8 ) | H+ + NADH + Ubiquinone-8 -> NAD+ + Ubiquinol-8 | cytosol | - | 469599.3.peg.778 | -
NADH9: NADH dehydrogenase (demethylmenaquinone-8 & 0 protons) | 2-Demethylmenaquinone 8 + H+ + NADH -> 2-Demethylmenaquinol 8 + NAD+ | cytosol | - | 469599.3.peg.778 | -

Genes: 469599.3.peg.1319, 469599.3.peg.1320, 469599.3.peg.1321, 469599.3.peg.1322, 469599.3.peg.1323, 469599.3.peg.1324, 469599.3.peg.1325, 469599.3.peg.1326, 469599.3.peg.778